One subsystem of AGORA2 Streptococcus pneumoniae PNI0010, a genome-scale metabolic model of Streptococcus pneumoniae PNI0010, version 2.01: 11 reactions and 9 genes.

1. NAD Kinase, EC 2.7.1.23
   ATP + NAD+ → ADP + H+ + NADP+  (cytosol)
   Genes: PNI0010_RS03380
   Rhea 18632; KEGG R00104; MetaNetX MNXR101882

2. NAD kinase (dTTP), EC 2.7.1.23
   dTTP + NAD+ → dTDP + H+ + NADP+  (cytosol)
   Genes: PNI0010_RS03380
   MetaNetX MNXR94325

3. Nicotinate-Nucleotide Diphosphorylase (Carboxylating), EC 2.4.2.19
   2 H+ + 5-Phospho-alpha-D-ribose 1-diphosphate + quinolinate(2-) → CO2 + Nicotinate D-ribonucleotide + Diphosphate  (cytosol)
   Genes: 1159092.3.1555.peg
   Rhea 12736; KEGG R03348; MetaNetX MNXR101980

4. Nicotinate-Nucleotide Adenylyltransferase, EC 2.7.7.1, 2.7.7.18
   ATP + H+ + Nicotinate D-ribonucleotide → Deamino-NAD+ + Diphosphate  (cytosol)
   Genes: 1159092.3.1163_4.peg
   Rhea 22863; KEGG R03005; MetaNetX MNXR101978

5. NAD synthase (nh3), EC 6.3.1.5, 6.3.5.1
   ATP + Deamino-NAD+ + Ammonium → AMP + H+ + NAD+ + Diphosphate  (cytosol)
   Genes: 1159092.3.836.peg
   Rhea 21191; KEGG R00189; MetaNetX MNXR101897

6. Nicotinate-nucleotide dimethylbenzimidazole phosphoribosyltransferase, EC 2.4.2.21
   5,6-Dimethylbenzimidazole + Nicotinate D-ribonucleotide → N1-(5-Phospho-alpha-D-ribosyl)-5,6-dimethylbenzimidazole + H+ + Nicotinate  (cytosol)
   MetaNetX MNXR3837

7. NAPRTase, EC 2.4.2.11
   H+ + Nicotinate + 5-Phospho-alpha-D-ribose 1-diphosphate → Nicotinate D-ribonucleotide + Diphosphate  (cytosol)
   Genes: PNI0010_RS07175
   MetaNetX MNXR101910

8. nucleotide phosphatase, EC 2.4.2.1
   H+ + Nicotinate + alpha-D-Ribose 1-phosphate ⇌ Nicotinate D-ribonucleoside + phosphate  (cytosol)
   Genes: PNI0010_RS05970 or PNI0010_RS05950
   MetaNetX MNXR3856

9. NADH peroxidase
   Hydrogen peroxide + H+ + NADH → 2 H2O + NAD+  (cytosol)
   Genes: PNI0010_RS07395

10. Purine-Nucleoside Phosphorylase, EC 2.4.2.-, 2.4.2.1
   phosphate + N-Ribosylnicotinamide ⇌ H+ + Nicotinamide + alpha-D-Ribose 1-phosphate  (cytosol)
   Genes: (PNI0010_RS05970 or PNI0010_RS05950) or PNI0010_RS05970
   KEGG R02294; MetaNetX MNXR103048

11. nicotinamidase, EC 3.5.1.19
   H2O + Nicotinamide → Nicotinate + Ammonium  (cytosol)
   Genes: PNI0010_RS07950
   MetaNetX MNXR83458

Genes: PNI0010_RS03380, 1159092.3.836.peg, PNI0010_RS07175, PNI0010_RS07950, 1159092.3.1163_4.peg, 1159092.3.1555.peg, PNI0010_RS05970, PNI0010_RS05950, PNI0010_RS07395

Subsystem: NAD metabolism